Sulfur metabolism in Bifidobacterium choerinum LMG 10510
Subsystem of EMBL GEMs Bifidobacterium choerinum LMG 10510, a genome-scale metabolic model of Bifidobacterium choerinum LMG 10510. It holds 3 reactions.
The model file names no subsystems; reactions are grouped by the subsystem or pathway that their identifiers have in BiGG, VMH, KEGG or MetaCyc, so a group may be only a fragment of its pathway.

1. PAPSSH, EC 3.6.2.2
   H2O + 3'-Phosphoadenylyl sulfate -> 2 H+ + Adenosine 3',5'-bisphosphate + Sulfate  (cytosol)

2. Thiosulfate Reductase (TSULR3e), EC 2.8.1.3
   2 Reduced glutathione + Thiosulfate <-> Oxidized glutathione + Hydrogen sulfide + Sulfite  (cytosol)

3. Sulfite reductase (NADPH2) (SULRi), EC 1.8.1.2
   5 H+ + 3 NADPH + Sulfite -> 3 H2O + Hydrogen sulfide + 3 NADP+  (cytosol)